Peptidoglycan biosynthesis in Legionella pneumophila 2300/99 Alcoy
Subsystem of 423212.4 (emmamglass/PATHGENN), a genome-scale metabolic model of Legionella pneumophila 2300/99 Alcoy. It holds 6 reactions and 8 genes.
The model file names no subsystems; reactions are grouped by the subsystem or pathway that their identifiers have in BiGG, VMH, KEGG or MetaCyc, so a group may be only a fragment of its pathway.
Identifiers like psed:DM292_00360 are KEGG genes, often of other species, which seem to stand in for this genome's matching genes.

- Bactoprenyl diphosphate + H2O => Phosphate + 2 H+ + Undecaprenylphosphate in the cytosol. Undecaprenyl-diphosphate phosphohydrolase (EC 3.6.1.27), encoded by psed:DM292_00360.
- Undecaprenylphosphate + UDPMurAc(oyl-L-Ala-D-gamma-Glu-L-Lys-D-Ala-D-Ala) <=> MurAc(oyl-L-Ala-D-gamma-Glu-L-Lys-D-Ala-D-Ala)-diphospho- undecaprenol + UMP in the cytosol. Udpmurac(Oyl-L-Ala-D-Gamma-Glu-L-Lys-D-Ala-D-Ala):Undecaprenyl-Phosphate Phospho-N-Acetylmuramoyl-Pentapeptide-Transferase (EC 2.7.8.13), encoded by lpp:lpp2670.
- UDP-N-acetylmuramoyl-L-alanyl-D-glutamyl-6-carboxy-L-lysyl-D-alanyl- D-alanine + Undecaprenylphosphate <=> Undecaprenyl-diphospho-N-acetylmuramoyl-L-alanyl-D-glutamyl-meso-2-6-diaminopimeloyl-D-alanyl-D-alanine + UMP in the cytosol. Udp-N-Acetylmuramoyl-L-Alanyl-Gamma-D-Glutamyl-Meso-2,6-Diaminopimeloyl-D-Alanyl-D-Alanine:Undecaprenyl-Phosphate Phospho-N-Acetylmuramoyl-Pentapeptide-Transferase (EC 2.7.8.13), encoded by lpp:lpp2670.
- Undecaprenyl-diphospho-N-acetylmuramoyl-L-alanyl-D-glutamyl-meso-2-6-diaminopimeloyl-D-alanyl-D-alanine + UDP-N-acetylglucosamine <=> Undecaprenyl-diphospho-N-acetylmuramoyl--N-acetylglucosamine-L-ala-D-glu-meso-2-6-diaminopimeloyl-D-ala-D-ala + UDP in the cytosol. Udp-N-Acetyl-D-Glucosamine:Undecaprenyl-Diphospho-N-Acetylmuramoyl-L-Alanyl-Gamma-D-Glutamyl-Meso-2,6-Diaminopimeloyl-D-Alanyl-D-Alanine 4-Beta-N-Acetylglucosaminlytransferase (EC 2.4.1.227), encoded by lxy:O159_16300 or lpm:LP6_2194.
- UDP-N-acetylglucosamine + MurAc(oyl-L-Ala-D-gamma-Glu-L-Lys-D-Ala-D-Ala)-diphospho- undecaprenol <=> Undecaprenyl-diphospho-N-acetylmuramoyl-(N-acetylglucosamine)-L-alanyl-gamma-D-glutamyl-L-lysyl-D-alanyl-D-alanine + UDP in the cytosol. Udp-N-Acetyl-D-Glucosamine:N-Acetyl-Alpha-D-Muramyl(Oyl-L-Ala-Gamma-D-Glu-L-Lys-D-Ala-D-Ala)-Diphosphoundecaprenol 4-Beta-N-Acetylglucosaminlytransferase (EC 2.4.1.227), encoded by lxy:O159_16300 or lpm:LP6_2194.
- UDP-N-acetylmuramoyl-L-alanyl-D-glutamyl-L-lysine + ATP + Ala-Ala <=> UDP-N-acetylmuramoyl-L-alanyl-D-glutamyl-L-lysyl-D-alanyl-D-alanine + ADP + Phosphate + H+ in the cytosol. Udp-N-Acetylmuramoyl-L-Alanyl-D-Glutamyl-L-Lysine:Alanyl-D-Alanine Ligase (Adp-Forming) (EC 6.3.2.10), encoded by hmo:HM1_1592 or net:Neut_0908 or halk:CUU95_12670 or lpp:lpp2671.